One subsystem of C_comes_ATCC27758 (cumbof/muODE), a genome-scale metabolic model of an organism or community that the file does not name: 4 reactions and 5 genes.

1. N2-Acetyl-L-ornithine:2-oxoglutarate aminotransferase, EC 2.6.1.11
   2-Oxoglutarate + N-Acetylornithine <-> L-Glutamate + 2-Acetamido-5-oxopentanoate  (cytosol)
   Genes: NZ_DS499516_1_27

2. Acetyl-CoA:L-glutamate N-acetyltransferase, EC 2.3.1.1
   L-Glutamate + Acetyl-CoA -> H+ + CoA + N-Acetyl-L-glutamate  (cytosol)
   Genes: NZ_DS499516_1_22 or NZ_DS499516_1_25

3. ATP:N-acetyl-L-glutamate 5-phosphotransferase, EC 2.7.2.8
   ATP + N-Acetyl-L-glutamate <-> ADP + n-acetylglutamyl-phosphate  (cytosol)
   Genes: NZ_DS499516_1_26

4. N-acetyl-L-glutamate-5-semialdehyde:NADP+ 5-oxidoreductase (phosphrylating), EC 1.2.1.38
   Phosphate + NADP + 2-Acetamido-5-oxopentanoate <-> H+ + NADPH + n-acetylglutamyl-phosphate  (cytosol)
   Genes: NZ_DS499516_1_24

Genes: NZ_DS499516_1_22, NZ_DS499516_1_25, NZ_DS499516_1_27, NZ_DS499516_1_26, NZ_DS499516_1_24

Subsystem: L-ornithine biosynthesis I